Cardiolipin Biosynthesis CL(8:0/18:0/18:0/22:0) (SMP0239424)

Organism: Homo sapiens
Category: Metabolite Pathway / Metabolic

Summary:
Cardiolipin (CL) is an important component of the inner mitochondrial membrane where it constitutes about 20% of the total lipid composition. It is essential for the optimal function of numerous enzymes that are involved in mitochondrial energy metabolism (Wikipedia). Cardiolipin biosynthesis occurs mainly in the mitochondria, but there also exists an alternative synthesis route for CDP-diacylglycerol that takes place in the endoplasmic reticulum. This second route may supplement this pathway. All membrane-localized enzymes are coloured dark green in the image. First, dihydroxyacetone phosphate (or glycerone phosphate) from glycolysis is used by the cytosolic enzyme glycerol-3-phosphate dehydrogenase [NAD(+)] to synthesize sn-glycerol 3-phosphate. Second, the mitochondrial outer membrane enzyme glycerol-3-phosphate acyltransferase esterifies an acyl-group to the sn-1 position of sn-glycerol 3-phosphate to form 1-acyl-sn-glycerol 3-phosphate (lysophosphatidic acid or LPA). Third, the enzyme 1-acyl-sn-glycerol-3-phosphate acyltransferase converts LPA into phosphatidic acid (PA or 1,2-diacyl-sn-glycerol 3-phosphate) by esterifying an acyl-group to the sn-2 position of the glycerol backbone. PA is then transferred to the inner mitochondrial membrane to continue cardiolipin synthesis. Fourth, magnesium-dependent phosphatidate cytidylyltransferase catalyzes the conversion of PA into CDP-diacylglycerol. Fifth, CDP-diacylglycerol--glycerol-3-phosphate 3-phosphatidyltransferase synthesizes phosphatidylglycerophosphate (PGP). Sixth, phosphatidylglycerophosphatase and protein-tyrosine phosphatase dephosphorylates PGP to form phosphatidylglycerol (PG). Last, cardiolipin synthase catalyzes the synthesis of cardiolipin by transferring a phosphatidyl group from a second CDP-diacylglycerol to PG. It requires a divalent metal cation cofactor.

Reactions among these elements:
1. Dihydroxyacetone phosphate + NADH => Glycerol 3-phosphate + NAD; enzyme: Glycerol-3-phosphate dehydrogenase [NAD(+)], cytoplasmic (GPD1)
2. Octanoyl-CoA + Glycerol 3-phosphate => Coenzyme A + LysoPA(8:0/0:0); enzyme: Glycerol-3-phosphate acyltransferase (GPAM)
3. LysoPA(8:0/0:0) + Stearoyl-CoA => Coenzyme A + PA(8:0/18:0); enzyme: 1-Acyl-sn-glycerol-3-phosphate acyltransferase epsilon

Proteins:
Glycerol-3-phosphate dehydrogenase [NAD(+)], cytoplasmic (GPD1, P21695); 1-Acyl-sn-glycerol-3-phosphate acyltransferase epsilon (AGPAT5, Q9NUQ2); Phosphatidate cytidylyltransferase 2 (CDS2, O95674); CDP-diacylglycerol--glycerol-3-phosphate 3-phosphatidyltransferase, mitochondrial (PGS1, Q32NB8); Phosphatidylglycerophosphatase and protein-tyrosine phosphatase 1 (PTPMT1, Q8WUK0); Cardiolipin synthase (CRLS1, Q9UJA2); Glycerol-3-phosphate acyltransferase

Genes in the diagram:
GPAM

Metabolites:
CDP-DG(18:0/22:0); Coenzyme A; Cytidine monophosphate; Cytidine triphosphate; Dihydroxyacetone phosphate; Glycerol 3-phosphate; Hydrogen Ion; LysoPA(8:0/0:0); NAD; NADH; Octanoyl-CoA; PA(8:0/18:0); PG(16:0/16:0); Phosphate; Pyrophosphate; Stearoyl-CoA; Water

References:
PMID 16678169, PMID 21173190, PMID 22409430, PMID 18238778, PMID 16460752, PMID 24549054, PMID 7772607, PMID 14702039, PMID 17974005